One subsystem of 544645.0 (lanl/friendlyNets), a genome-scale metabolic model of Butyricimonas virosa: 6 reactions and 1 gene.
The model file names no subsystems; reactions are grouped by the subsystem or pathway that their identifiers have in BiGG, VMH, KEGG or MetaCyc, so a group may be only a fragment of its pathway.

- Hexanoyl-CoA + Acetyl-CoA ⇌ 3-Oxooctanoyl-CoA + CoA in the cytosol. Hexanoyl-CoA:acetyl-CoA C-acyltransferase (EC 2.3.1.16), encoded by QRO51087.1.
- Acetyl-CoA + Octanoyl-CoA ⇌ 3-Oxodecanoyl-CoA + CoA in the cytosol. Octanoyl-CoA:acetyl-CoA C-acyltransferase (EC 2.3.1.16), encoded by QRO51087.1 or QRO51087.1.
- Acetyl-CoA + Myristoyl-CoA ⇌ 3-Oxopalmitoyl-CoA + CoA in the cytosol. myristoyl-CoA:acetylCoA C-myristoyltransferase (EC 2.3.1.155, 2.3.1.16), encoded by QRO51087.1.
- Acetyl-CoA + Decanoyl-CoA ⇌ 3-Oxododecanoyl-CoA + CoA in the cytosol. Decanoyl-CoA:acetyl-CoA C-acyltransferase (EC 2.3.1.16), encoded by QRO51087.1 or QRO51087.1.
- Acetyl-CoA + Butyryl-CoA ⇌ 3-Oxohexanoyl-CoA + CoA in the cytosol. butanoyl-CoA:acetyl-CoA C-butanoyltransferase (EC 2.3.1.16, 2.3.1.9), encoded by QRO51087.1 or QRO51087.1.
- Acetyl-CoA + Lauroyl-CoA ⇌ 3-Oxotetradecanoyl-CoA + CoA in the cytosol. Lauroyl-CoA:acetyl-CoA C-acyltransferase (EC 2.3.1.16), encoded by QRO51087.1 or QRO51087.1.

Subsystem: Fatty acid elongation